# Polyketide sugar unit biosynthesis - Bacillus anthracis Sterne
KEGG pathway bat00523
Organism: Bacillus anthracis Sterne (Prokaryotes > Bacteria > Bacilli > Bacillus)
Genes are placed on KEGG's reference pathway by orthology. The organism may not use every step.
Class: Metabolism > Metabolism of terpenoids and polyketides

dTDP-L-Rha biosynthesis, Glc-1P => dTDP-L-Rha (module M00793, complete in this genome):
1. D-Glucose 1-phosphate => dTDP-glucose. dTTP + D-Glucose 1-phosphate <=> Diphosphate + dTDP-glucose (R02328, EC 2.7.7.24). Catalysed by glucose-1-phosphate thymidylyltransferase: BAS1135.
2. dTDP-glucose => dTDP-4-oxo-6-deoxy-D-glucose. dTDP-glucose <=> dTDP-4-oxo-6-deoxy-D-glucose + H2O (R06513, EC 4.2.1.46). Catalysed by dTDP-glucose 4,6-dehydratase: BAS1137.
3. dTDP-4-oxo-6-deoxy-D-glucose <=> dTDP-4-dehydro-beta-L-rhamnose (R06514, EC 5.1.3.13). Catalysed by dTDP-4-dehydrorhamnose 3,5-epimerase: BAS1136.
4. dTDP-4-dehydro-beta-L-rhamnose => dTDP-L-rhamnose. dTDP-L-rhamnose + NADP+ <=> dTDP-4-dehydro-beta-L-rhamnose + NADPH + H+ (R02777, EC 1.1.1.133). Catalysed by dTDP-4-dehydrorhamnose reductase: BAS1138.

Compounds on the reference map, across all species:
D-Glucose 1-phosphate; dTDP-4-dehydro-beta-L-rhamnose; dTDP-glucose; dTDP-6-deoxy-beta-L-talose; dTDP-L-rhamnose; dTDP-4-amino-4,6-dideoxy-D-glucose; dTDP-D-glucuronate; dTDP-3,4-dioxo-2,6-dideoxy-D-glucose; dTDP-D-fucose; dTDP-4-dimethylamino-4,6-dideoxy-5-C-methyl-D-allose; dTDP-4-oxo-5-C-methyl-L-rhamnose; dTDP-4-amino-4,6-dideoxy-5-C-methyl-D-allose; dTDP-4-oxo-6-deoxy-D-glucose; dTDP-3-oxo-6-deoxy-D-glucose; dTDP-3-oxo-4,6-dideoxy-D-glucose; dTDP-3-amino-3,4,6-trideoxy-D-glucose; dTDP-D-desosamine; dTDP-6-deoxy-D-allose; dTDP-3-methyl-4-oxo-2,6-dideoxy-L-allose; dTDP-L-mycarose; Maltol; dTDP-L-megosamine; dTDP-L-olivose; dTDP-L-oleandrose; dTDP-4-oxo-2,6-dideoxy-D-glucose; dTDP-3-amino-3,6-dideoxy-D-glucose; dTDP-4-oxo-6-deoxy-D-allose; dTDP-4-oxo-2,6-dideoxy-L-mannose; dTDP-4-oxo-2,6-dideoxy-D-allose; dTDP-D-mycaminose; dTDP-3-amino-2,3,6-trideoxy-4-keto-D-glucose; dTDP-5-dimethyl-L-lyxose; dTDP-3-oxo-2,6-dideoxy-D-glucose; dTDP-2,6-dideoxy-D-kanosamine; dTDP-D-angolosamine; dTDP-4-oxo-2,3,6-trideoxy-D-glucose; dTDP-4-amino-2,3,4,6-tetradeoxy-D-glucose; dTDP-D-forosamine; dTDP-3-methyl-4-oxo-2,6-dideoxy-D-glucose; dTDP-3-amino-3,6-dideoxy-alpha-D-galactopyranose; dTDP-3-dimethylamino-3,6-dideoxy-alpha-D-galactopyranose; dTDP-3-dehydro-6-deoxy-alpha-D-galactopyranose; dTDP-3-acetamido-3,6-dideoxy-alpha-D-galactopyranose; dTDP-alpha-D-fucofuranose; dTDP-3-O-methyl-4-oxo-2,6-dideoxy-L-mannose; dTDP-3-N,N-dimethylamino-2,3,6-trideoxy-4-keto-D-glucose; dTDP-3-N,N-dimethylamino-4-oxo-2,3,6-trideoxy-L-allose; dTDP-4-hydroxyamino-4,6-dideoxy-alpha-D-glucose; dTDP-4-deoxy-4-thio-alpha-D-digitoxose; dTDP-3-O-methyl-beta-L-rhamnose; dTDP-4-oxo-alpha-D-xylose; dTDP-4-oxo-2-deoxy-alpha-D-pentos-2-ene; dTDP-4-oxo-2-deoxy-beta-L-xylose; dTDP-4-amino-2,4-dideoxy-beta-L-xylose; dTDP-4-methylamino-2,4-dideoxy-beta-L-xylose; dTDP-4-ethylamino-3-O-methyl-2,4-dideoxy-L-threo-pentopyranose; dTDP-3-methyl-4-oxo-alpha-D-ribopyranose; dTDP-madurosamine

Modules complete in this genome:
dTDP-L-Rha biosynthesis, Glc-1P => dTDP-L-Rha (M00793)

Related pathways:
Novobiocin biosynthesis; Amino sugar and nucleotide sugar metabolism; Streptomycin biosynthesis
